One subsystem of SRR9219823.asm1 (Gibbons-Lab/2021_microbiome_course_data), a genome-scale metabolic model of an organism or community that the file does not name: 53 reactions and 39 genes.
The model file names no subsystems; reactions are grouped by the subsystem or pathway that their identifiers have in BiGG, VMH, KEGG or MetaCyc, so a group may be only a fragment of its pathway.

- (R)-3-Hydroxyoctanoyl-[acyl-carrier protein] → H2O + Trans-Oct-2-enoyl-[acyl-carrier protein] in the cytosol. 3-hydroxyacyl-[acyl-carrier-protein] dehydratase (n-C8:0) (EC 2.3.1.-, 2.3.1.85, 2.3.1.86, 4.2.1.58, 4.2.1.59, 4.2.1.61), encoded by k141_153_16 or k141_83_40.
- H+ + NADH + Trans-Oct-2-enoyl-[acyl-carrier protein] → NAD+ + Octanoyl-ACP (n-C8:0ACP) in the cytosol. Enoyl-[acyl-carrier-protein] reductase (NADH) (n-C8:0) (EC 2.3.1.-), encoded by k141_130_18.
- H2O + Octanoyl-ACP (n-C8:0ACP) → Acyl carrier protein + H+ + Octanoate (n-C8:0) in the cytosol. Fatty-acyl-ACP hydrolase (EC 3.1.2.21), encoded by k141_29_99.
- Acyl carrier protein + ATP + Tetradecenoate (n-C14:1) → AMP + Diphosphate + Cis-tetradec-7-enoyl-[acyl-carrier protein] (n-C14:1) in the cytosol. Acyl-[acyl-carrier-protein] synthetase  (n-C14:1) (EC 6.2.1.20), encoded by k141_41_20 or (k141_135_44 and k141_41_20).
- H2O + Cis-tetradec-7-enoyl-[acyl-carrier protein] (n-C14:1) → Acyl carrier protein + H+ + Tetradecenoate (n-C14:1) in the cytosol. Fatty-acyl-ACP hydrolase (EC 3.1.2.14), encoded by k141_29_99.
- Acyl carrier protein + ATP + Hexadecenoate (n-C16:1) → AMP + Cis-hexadec-9-enoyl-[acyl-carrier protein] (n-C16:1) + Diphosphate in the cytosol. Acyl-[acyl-carrier-protein] synthetase  (n-C16:1), encoded by k141_41_20 or (k141_135_44 and k141_41_20).
- H2O + Cis-hexadec-9-enoyl-[acyl-carrier protein] (n-C16:1) → Acyl carrier protein + H+ + Hexadecenoate (n-C16:1) in the cytosol. Fatty-acyl-ACP hydrolase (EC 3.1.2.14), encoded by k141_29_99.
- Acyl carrier protein + ATP + Dodecanoate (n-C12:0) → AMP + Dodecanoyl-ACP (n-C12:0ACP) + Diphosphate in the cytosol. Acyl-[acyl-carrier-protein] synthetase  (n-C12:0) (EC 6.2.1.), encoded by k141_41_20 or (k141_135_44 and k141_41_20).
- Dodecanoyl-ACP (n-C12:0ACP) + H2O → Acyl carrier protein + Dodecanoate (n-C12:0) + H+ in the cytosol. Fatty-acyl-ACP hydrolase (EC 3.1.2.21), encoded by k141_29_99.
- Acyl carrier protein + ATP + Octanoate (n-C8:0) → AMP + Octanoyl-ACP (n-C8:0ACP) + Diphosphate in the cytosol. Acyl-[acyl-carrier-protein] synthetase  (n-C8:0) (EC 6.2.1.), encoded by k141_41_20 or (k141_135_44 and k141_41_20).
- H+ + NADPH + Trans-Oct-2-enoyl-[acyl-carrier protein] → NADP+ + Octanoyl-ACP (n-C8:0ACP) in the cytosol. Enoyl-[acyl-carrier-protein] reductase (NADPH) (n-C8:0) (EC 2.3.1.86), encoded by k141_130_18.
- 2 D-Alanine + ATP ⇌ ADP + D-Alanyl-D-alanine + H+ + Phosphate in the cytosol. D-alanine-D-alanine ligase (reversible) (EC 6.3.2.4), encoded by k141_103_12 or k141_47_47.
- D-Alanyl-D-alanine + ATP + UDP-N-acetylmuramoyl-L-alanyl-D-gamma-glutamyl-meso-2,6-diaminopimelate → ADP + H+ + Phosphate + UDP-N-acetylmuramoyl-L-alanyl-D-glutamyl-meso-2,6-diaminopimeloyl-D-alanyl-D-alanine in the cytosol. UDP-N-acetylmuramoyl-L-alanyl-D-glutamyl-meso-2,6-diaminopimeloyl-D-alanyl-D-alanine synthetase (EC 6.3.2.10), encoded by k141_47_53.
- Undecaprenyl phosphate + UDP-N-acetylmuramoyl-L-alanyl-D-glutamyl-meso-2,6-diaminopimeloyl-D-alanyl-D-alanine → Undecaprenyl-diphospho-N-acetylmuramoyl-L-alanyl-D-glutamyl-meso-2,6-diaminopimeloyl-D-alanyl-D-alanine + UMP in the cytosol. Phospho-N-acetylmuramoyl-pentapeptide-transferase (meso-2,6-diaminopimelate) (EC 2.7.8.13), encoded by k141_47_52.
- UDP-N-acetyl-D-glucosamine + Undecaprenyl-diphospho-N-acetylmuramoyl-L-alanyl-D-glutamyl-meso-2,6-diaminopimeloyl-D-alanyl-D-alanine → H+ + Undecaprenyl-diphospho-N-acetylmuramoyl-(N-acetylglucosamine)-L-ala-D-glu-meso-2,6-diaminopimeloyl-D-ala-D-ala + UDP in the cytosol. UDP-N-acetylglucosamine-N-acetylmuramyl-(pentapeptide)pyrophosphoryl-undecaprenol N-acetylglucosamine transferase (EC 2.4.1.227), encoded by k141_47_49.
- Ethanolamine → Acetaldehyde + Ammonium in the cytosol. Ethanolamine ammonia-lyase (EC 4.3.1.7), encoded by k141_104_85 or (k141_104_84 and k141_104_85).
- ATP [cytosol] + CoA [cytosol] + Decanoate (n-C10:0) [periplasm] + H+ [periplasm] → AMP [cytosol] + Decanoyl-CoA (n-C10:0CoA) [cytosol] + H+ [cytosol] + Diphosphate [cytosol]. Fatty-acid-CoA ligase (decanoate transport via vectoral Co-A coupling), encoded by k141_145_15 or k141_158_96 or k141_94_189.
- Decanoyl-CoA (n-C10:0CoA) + H2O → CoA + Decanoate (n-C10:0) + H+ in the cytosol. Fatty-acid-CoA thioesterase (decanoate) (EC 3.1.2.2), encoded by k141_29_47.
- ATP [cytosol] + CoA [cytosol] + Dodecanoate (n-C12:0) [periplasm] + H+ [periplasm] → AMP [cytosol] + Dodecanoyl-CoA (n-C12:0CoA) [cytosol] + H+ [cytosol] + Diphosphate [cytosol]. Fatty-acid-CoA ligase (dodecanoate transport via vectoral Co-A coupling), encoded by k141_145_15 or k141_158_96 or k141_94_189.
- Dodecanoyl-CoA (n-C12:0CoA) + H2O → CoA + Dodecanoate (n-C12:0) + H+ in the cytosol. Fatty-acid-CoA thioesterase (dodecanoate) (EC 3.1.2.2), encoded by k141_29_47.
- ATP [cytosol] + CoA [cytosol] + H+ [periplasm] + Tetradecanoate (n-C14:0) [periplasm] → AMP [cytosol] + H+ [cytosol] + Diphosphate [cytosol] + Tetradecanoyl-CoA (n-C14:0CoA) [cytosol]. Fatty-acid-CoA ligase (tetradecanoate transport via vectoral Co-A coupling), encoded by k141_145_15 or k141_158_96 or k141_94_189.
- H2O + Tetradecanoyl-CoA (n-C14:0CoA) → CoA + H+ + Tetradecanoate (n-C14:0) in the cytosol. Fatty-acid-CoA thioesterase (tetradecanoate) (EC 3.1.2.2), encoded by k141_29_47.
- ATP [cytosol] + CoA [cytosol] + H+ [periplasm] + Tetradecenoate (n-C14:1) [periplasm] → AMP [cytosol] + H+ [cytosol] + Diphosphate [cytosol] + Tetradecenoyl-CoA (n-C14:1CoA) [cytosol]. Fatty-acid-CoA ligase (tetradecenoate transport via vectoral Co-A coupling), encoded by k141_145_15 or k141_158_96 or k141_94_189.
- H2O + Tetradecenoyl-CoA (n-C14:1CoA) → CoA + H+ + Tetradecenoate (n-C14:1) in the cytosol. Fatty-acid-CoA thioesterase (tetradecenoate), encoded by k141_29_47.
- ATP [cytosol] + CoA [cytosol] + H+ [periplasm] + Hexadecanoate (n-C16:0) [periplasm] → AMP [cytosol] + H+ [cytosol] + Palmitoyl-CoA (n-C16:0CoA) [cytosol] + Diphosphate [cytosol]. Fatty-acid-CoA ligase (hexadecanoate transport via vectoral Co-A coupling), encoded by k141_145_15 or k141_158_96 or k141_94_189.
- H2O + Palmitoyl-CoA (n-C16:0CoA) → CoA + H+ + Hexadecanoate (n-C16:0) in the cytosol. Fatty-acid-CoA thioesterase (hexadecanoate) (EC 3.1.2.2, 3.1.2.22), encoded by k141_29_47.
- ATP [cytosol] + CoA [cytosol] + H+ [periplasm] + Hexadecenoate (n-C16:1) [periplasm] → AMP [cytosol] + H+ [cytosol] + Hexadecenoyl-CoA (n-C16:1CoA) [cytosol] + Diphosphate [cytosol]. Fatty-acid-CoA ligase (hexadecenoate transport via vectoral Co-A coupling), encoded by k141_145_15 or k141_158_96 or k141_94_189.
- H2O + Hexadecenoyl-CoA (n-C16:1CoA) → CoA + H+ + Hexadecenoate (n-C16:1) in the cytosol. Fatty-acid-CoA thioesterase (hexadecenoate), encoded by k141_29_47.
- ATP [cytosol] + CoA [cytosol] + H+ [periplasm] + Octadecanoate (n-C18:0) [periplasm] → AMP [cytosol] + H+ [cytosol] + Diphosphate [cytosol] + Stearoyl-CoA (n-C18:0CoA) [cytosol]. Fatty-acid-CoA ligase (octadecanoate transport via vectoral Co-A coupling), encoded by k141_145_15 or k141_158_96 or k141_94_189.
- H2O + Stearoyl-CoA (n-C18:0CoA) → CoA + H+ + Octadecanoate (n-C18:0) in the cytosol. Fatty-acid-CoA thioesterase (octadecanoate) (EC 3.1.2.2), encoded by k141_29_47.
- ATP [cytosol] + CoA [cytosol] + H+ [periplasm] + Octadecenoate (n-C18:1) [periplasm] → AMP [cytosol] + H+ [cytosol] + Octadecenoyl-CoA (n-C18:1CoA) [cytosol] + Diphosphate [cytosol]. Fatty-acid-CoA ligase (octadecenoate transport via vectoral Co-A coupling), encoded by k141_145_15 or k141_158_96 or k141_94_189.
- H2O + Octadecenoyl-CoA (n-C18:1CoA) → CoA + H+ + Octadecenoate (n-C18:1) in the cytosol. Fatty-acid-CoA thioesterase (octadecenoate), encoded by k141_29_47.
- ATP [cytosol] + CoA [cytosol] + H+ [periplasm] + Hexanoate (n-C6:0) [periplasm] → AMP [cytosol] + H+ [cytosol] + Hexanoyl-CoA (n-C6:0CoA) [cytosol] + Diphosphate [cytosol]. Fatty-acid-CoA ligase (hexanoate transport via vectoral Co-A coupling), encoded by k141_145_15 or k141_158_96 or k141_94_189.
- H2O + Hexanoyl-CoA (n-C6:0CoA) → CoA + H+ + Hexanoate (n-C6:0) in the cytosol. Fatty-acid-CoA thioesterase (hexanoate), encoded by k141_29_47.
- ATP [cytosol] + CoA [cytosol] + H+ [periplasm] + Octanoate (n-C8:0) [periplasm] → AMP [cytosol] + H+ [cytosol] + Octanoyl-CoA (n-C8:0CoA) [cytosol] + Diphosphate [cytosol]. Fatty-acid-CoA ligase (octanoate transport via vectoral Co-A coupling), encoded by k141_145_15 or k141_158_96 or k141_94_189.
- H2O + Octanoyl-CoA (n-C8:0CoA) → CoA + H+ + Octanoate (n-C8:0) in the cytosol. Fatty-acid-CoA thioesterase (octanoate), encoded by k141_29_47.
- Acetyl-CoA + D-Glucosamine 1-phosphate → N-Acetyl-D-glucosamine 1-phosphate + CoA + H+ in the cytosol. Glucosamine-1-phosphate N-acetyltransferase (EC 2.3.1.157, 2.3.1.4), encoded by k141_85_64.
- N-Acetyl-D-glucosamine 1-phosphate + H+ + UTP → Diphosphate + UDP-N-acetyl-D-glucosamine in the cytosol. UDP-N-acetylglucosamine diphosphorylase (EC 2.7.7.23), encoded by k141_85_64.
- Phosphoenolpyruvate + UDP-N-acetyl-D-glucosamine → Phosphate + UDP-N-acetyl-3-O-(1-carboxyvinyl)-D-glucosamine in the cytosol. UDP-N-acetylglucosamine 1-carboxyvinyltransferase (EC 2.5.1.7), encoded by k141_136_143.
- H+ + NADPH + UDP-N-acetyl-3-O-(1-carboxyvinyl)-D-glucosamine → NADP+ + UDP-N-acetylmuramate in the cytosol. UDP-N-acetylenolpyruvoylglucosamine reductase (EC 1.3.1.98), encoded by k141_108_1 or k141_133_68.
- L-Alanine + ATP + UDP-N-acetylmuramate → ADP + H+ + Phosphate + UDP-N-acetylmuramoyl-L-alanine in the cytosol. UDP-N-acetylmuramoyl-L-alanine synthetase (EC 6.3.2.8), encoded by k141_47_48 or k141_76_95.
- ATP + D-Glutamate + UDP-N-acetylmuramoyl-L-alanine → ADP + H+ + Phosphate + UDP-N-acetylmuramoyl-L-alanyl-D-glutamate in the cytosol. UDP-N-acetylmuramoyl-L-alanyl-D-glutamate synthetase (EC 6.3.2.9), encoded by k141_47_51.
- Meso-2,6-Diaminoheptanedioate + ATP + UDP-N-acetylmuramoyl-L-alanyl-D-glutamate → ADP + H+ + Phosphate + UDP-N-acetylmuramoyl-L-alanyl-D-gamma-glutamyl-meso-2,6-diaminopimelate in the cytosol. UDP-N-acetylmuramoyl-L-alanyl-D-glutamyl-meso-2,6-diaminopimelate synthetase (EC 6.3.2.13), encoded by k141_47_54.
- D-Glucose 1-phosphate + H+ + UTP → Diphosphate + UDPglucose in the cytosol. UTP-glucose-1-phosphate uridylyltransferase (irreversible) (EC 2.7.7.64, 2.7.7.9), encoded by k141_117_38 or k141_164_27.
- D-Fructose 6-phosphate + L-Glutamine → D-Glucosamine 6-phosphate + L-Glutamate in the cytosol. Glutamine-fructose-6-phosphate transaminase (EC 2.6.1.16), encoded by k141_85_63.
- D-Glucosamine 1-phosphate ⇌ D-Glucosamine 6-phosphate in the cytosol. Phosphoglucosamine mutase (EC 5.4.2.10), encoded by k141_136_130.
- D-Glutamate ⇌ L-Glutamate in the cytosol. Glutamate racemase (EC 5.1.1.3), encoded by k141_53_1.
- H2O + 1D-myo-Inositol 1-phosphate → Myo-Inositol + Phosphate in the cytosol. Myo-inositol 1-phosphatase (EC 3.1.3.25), encoded by k141_104_175 or k141_76_78.
- H2O + Undecaprenyl diphosphate → H+ + Phosphate + Undecaprenyl phosphate in the cytosol. Undecaprenyl-diphosphatase, encoded by k141_130_7 or k141_136_17 or k141_77_134.
- H2O + Undecaprenyl diphosphate → H+ + Phosphate + Undecaprenyl phosphate in the extracellular space. Undecaprenyl-diphosphatase (periplasm), encoded by k141_136_17.
- GDP-D-mannose + H2O → GDP + H+ + D-Mannose in the cytosol. GDP-mannose mannosyl hydrolase, encoded by k141_39_133.
- GDP-D-mannose + H2O → GMP + 2 H+ + D-Mannose 1-phosphate in the cytosol. GDP-mannose phyrophosphatase (EC 3.6.1.-, 3.6.1.21), encoded by k141_104_102.
- GDP + H+ + D-Mannose 1-phosphate → GDP-D-mannose + Phosphate in the cytosol. Mannose-1-phosphate guanylyltransferase (GDP) (EC 2.7.7.22), encoded by k141_39_131 or k141_86_24.

Genes: k141_153_16, k141_83_40, k141_41_20, k141_135_44, k141_103_12, k141_47_47, k141_130_18, k141_104_85, k141_104_84, k141_29_99, k141_29_47, k141_145_15, k141_158_96, k141_94_189, k141_85_64, k141_117_38, k141_164_27, k141_39_133, k141_104_102, k141_85_63, k141_53_1, k141_39_131, k141_86_24, k141_104_175, k141_76_78, k141_47_52, k141_136_130, k141_47_54, k141_136_143, k141_47_49, k141_47_51, k141_47_48, k141_76_95, k141_108_1, k141_133_68, k141_130_7, k141_136_17, k141_77_134, k141_47_53

Subsystem: Cell Envelope Biosynthesis